Transport, Inner Membrane in an organism or community that the file does not name (part 1 of 2)
Subsystem of SRR9220647.asm1 (Gibbons-Lab/2021_microbiome_course_data), a genome-scale metabolic model of an organism or community that the file does not name. It holds 198 reactions and 128 genes.
The model file names no subsystems; reactions are grouped by the subsystem or pathway that their identifiers have in BiGG, VMH, KEGG or MetaCyc, so a group may be only a fragment of its pathway.

1. 1,2 diacylglycerol transport via flipping (periplasm to cytoplasm, n-C12:0)
   1,2-Diacyl-sn-glycerol (didodecanoyl, n-C12:0) [periplasm] -> 1,2-Diacyl-sn-glycerol (didodecanoyl, n-C12:0) [cytosol]

2. 1,2 diacylglycerol transport via flipping (periplasm to cytoplasm, n-C14:0)
   1,2-Diacyl-sn-glycerol (ditetradecanoyl, n-C14:0) [periplasm] -> 1,2-Diacyl-sn-glycerol (ditetradecanoyl, n-C14:0) [cytosol]

3. 1,2 diacylglycerol transport via flipping (periplasm to cytoplasm, n-C14:1)
   1,2-Diacyl-sn-glycerol (ditetradec-7-enoyl, n-C14:1) [periplasm] -> 1,2-Diacyl-sn-glycerol (ditetradec-7-enoyl, n-C14:1) [cytosol]

4. 1,2 diacylglycerol transport via flipping (periplasm to cytoplasm, n-C16:0)
   1,2-Diacyl-sn-glycerol (dihexadecanoyl, n-C16:0) [periplasm] -> 1,2-Diacyl-sn-glycerol (dihexadecanoyl, n-C16:0) [cytosol]

5. 1,2 diacylglycerol transport via flipping (periplasm to cytoplasm, n-C16:1)
   1,2-Diacyl-sn-glycerol (dihexadec-9-enoyl, n-C16:1) [periplasm] -> 1,2-Diacyl-sn-glycerol (dihexadec-9-enoyl, n-C16:1) [cytosol]

6. 1,2 diacylglycerol transport via flipping (periplasm to cytoplasm, n-C18:0)
   1,2-Diacyl-sn-glycerol (dioctadecanoyl, n-C18:0) [periplasm] -> 1,2-Diacyl-sn-glycerol (dioctadecanoyl, n-C18:0) [cytosol]

7. 1,2 diacylglycerol transport via flipping (periplasm to cytoplasm, n-C18:1)
   1,2-Diacyl-sn-glycerol (dioctadec-11-enoyl, n-C18:1) [periplasm] -> 1,2-Diacyl-sn-glycerol (dioctadec-11-enoyl, n-C18:1) [cytosol]

8. (R)-Propane-1,2-diol facilitated transport (periplasm)
   (R)-Propane-1,2-diol [periplasm] <-> (R)-Propane-1,2-diol [cytosol]
   Genes: k141_155_82

9. (S)-Propane-1,2-diol facilitated transport (periplasm)
   (S)-Propane-1,2-diol [periplasm] <-> (S)-Propane-1,2-diol [cytosol]
   Genes: k141_155_82

10. 2 5 diketo D gluconate transport via proton symport  reversible  periplasm
   2,5-diketo-D-gluconate [periplasm] + H+ [periplasm] -> 2,5-diketo-D-gluconate [cytosol] + H+ [cytosol]

11. 2-Acyl-sn-glycero-3-phosphatidate (n-C14:1) transporter via facilitated diffusion (periplasm)
   2-tetradec-7-enoyl-sn-glycerol 3-phosphate [periplasm] -> 2-tetradec-7-enoyl-sn-glycerol 3-phosphate [cytosol]

12. 2-Acyl-sn-glycero-3-phosphatidate (n-C16:1) transporter via facilitated diffusion (periplasm)
   2-hexadec-9-enoyl-sn-glycerol 3-phosphate [periplasm] -> 2-hexadec-9-enoyl-sn-glycerol 3-phosphate [cytosol]

13. 2-Acyl-sn-glycero-3-phosphoethanolamine (n-C14:1) transporter via facilitated diffusion (periplasm)
   2-Acyl-sn-glycero-3-phosphoethanolamine (n-C14:1) [periplasm] -> 2-Acyl-sn-glycero-3-phosphoethanolamine (n-C14:1) [cytosol]

14. 2-Acyl-sn-glycero-3-phosphoethanolamine (n-C16:1) transporter via facilitated diffusion (periplasm)
   2-Acyl-sn-glycero-3-phosphoethanolamine (n-C16:1) [periplasm] -> 2-Acyl-sn-glycero-3-phosphoethanolamine (n-C16:1) [cytosol]

15. 2-Acyl-sn-glycero-3-phosphoglycerol (n-C14:1) transporter via facilitated diffusion (periplasm)
   2-Acyl-sn-glycero-3-phosphoglycerol (n-C14:1) [periplasm] -> 2-Acyl-sn-glycero-3-phosphoglycerol (n-C14:1) [cytosol]

16. 2-Acyl-sn-glycero-3-phosphoglycerol (n-C16:1) transporter via facilitated diffusion (periplasm)
   2-Acyl-sn-glycero-3-phosphoglycerol (n-C16:1) [periplasm] -> 2-Acyl-sn-glycero-3-phosphoglycerol (n-C16:1) [cytosol]

17. 2 ketogluconate transporter
   2-Dehydro-D-gluconate [periplasm] + H+ [periplasm] -> 2-Dehydro-D-gluconate [cytosol] + H+ [cytosol]

18. 3,4DHBZ1t LPAREN pp RPAREN
   3,4-Dihydroxybenzoate [periplasm] + H+ [periplasm] -> 3,4-Dihydroxybenzoate [cytosol] + H+ [cytosol]
   Genes: k141_45_5

19. P-aminobenzoyl glutamate:H+ symporter
   4-aminobenzoyl-glutamate [periplasm] + H+ [periplasm] -> 4-aminobenzoyl-glutamate [cytosol] + H+ [cytosol]
   Genes: k141_66_28

20. 4 Oxopentanoate transport via Na symport
   4 Oxopentanoate [periplasm] + Sodium [periplasm] -> 4 Oxopentanoate [cytosol] + Sodium [cytosol]

21. N-Acetyl-D-glucosamine transport via PEP:Pyr PTS  (periplasm)
   N-Acetyl-D-glucosamine [periplasm] + Phosphoenolpyruvate [cytosol] -> N-Acetyl-D-glucosamine 6-phosphate [cytosol] + Pyruvate [cytosol]
   Genes: (k141_170_54 and k141_25_44) or (k141_170_53 and k141_170_54 and k141_20_5) or (k141_170_53 and k141_170_54 and k141_25_44) or (k141_170_54 and k141_183_54 and k141_20_5) or (k141_170_53 and k141_170_54 and k141_183_54 and k141_20_5)

22. N-acetyl-D-mannosamine transport via PTS  (periplasm)
   N-Acetyl-D-mannosamine [periplasm] + Phosphoenolpyruvate [cytosol] -> N-Acetyl-D-mannosamine 6-phosphate [cytosol] + Pyruvate [cytosol]
   Genes: (k141_114_61 and k141_170_54 and k141_201_10 and k141_201_9) or (k141_114_61 and k141_170_53 and k141_170_54 and k141_201_10 and k141_201_9)

23. N-acetylmuramate transport via PEP:Pyr PTS (periplasm)
   N-Acetylmuramate [periplasm] + Phosphoenolpyruvate [cytosol] -> N-acetylmuramate 6-phosphate [cytosol] + Pyruvate [cytosol]
   Genes: (k141_170_53 and k141_170_54) or (k141_170_53 and k141_170_54 and k141_20_55) or (k141_170_53 and k141_170_54 and k141_183_54 and k141_20_55)

24. Adenine transport via proton symport (reversible) (periplasm)
   Adenine [periplasm] + H+ [periplasm] -> Adenine [cytosol] + H+ [cytosol]
   Genes: k141_132_11 or k141_197_75

25. Adenosine transport in via proton symport (periplasm)
   Adenosine [periplasm] + H+ [periplasm] -> Adenosine [cytosol] + H+ [cytosol]
   Genes: k141_106_32

26. D-alanyl-D-alanine (DalaDala) transport via ABC system (periplasm)
   D-Alanyl-D-alanine [periplasm] + ATP [cytosol] + H2O [cytosol] -> ADP [cytosol] + D-Alanyl-D-alanine [cytosol] + H+ [cytosol] + Phosphate [cytosol]
   Genes: k141_185_34 or (k141_173_35 and k141_185_34) or (k141_173_35 and k141_93_42) or (k141_173_34 and k141_173_35 and k141_173_36) or (k141_173_33 and k141_173_34 and k141_173_35 and k141_93_42) or (k141_173_31 and k141_173_33 and k141_173_34 and k141_173_35 and k141_93_42)

27. L-alanine transport via ABC system (periplasm)
   L-Alanine [periplasm] + ATP [cytosol] + H2O [cytosol] -> ADP [cytosol] + L-Alanine [cytosol] + H+ [cytosol] + Phosphate [cytosol]
   Genes: k141_78_79 and k141_78_80 and k141_78_81 and k141_78_82

28. L-alanine transport in via proton symport (periplasm)
   L-Alanine [periplasm] + H+ [periplasm] -> L-Alanine [cytosol] + H+ [cytosol]
   Genes: k141_130_19 or k141_25_25 or k141_4_16

29. Arbutin transport via PEP:Pyr PTS (periplasm)
   Arbutin [periplasm] + Phosphoenolpyruvate [cytosol] -> Arbutin 6-phosphate [cytosol] + Pyruvate [cytosol]
   Genes: (k141_170_53 and k141_170_54 and k141_177_28) or (k141_170_53 and k141_170_54 and k141_183_57) or (k141_170_53 and k141_170_54 and k141_20_14)

30. L-arginine transport via ABC system (periplasm), EC 3.6.3.21
   L-Arginine [periplasm] + ATP [cytosol] + H2O [cytosol] -> ADP [cytosol] + L-Arginine [cytosol] + H+ [cytosol] + Phosphate [cytosol]
   Genes: k141_130_26 or k141_173_25 or (k141_130_26 and k141_25_15) or (k141_130_27 and k141_25_17) or (k141_170_34 and k141_73_17) or (k141_170_35 and k141_73_16) or (k141_173_23 and k141_173_25) or (k141_130_38 and k141_173_23 and k141_173_25)

31. Arginine/ornithine antiporter (periplasm)
   L-Arginine [periplasm] + Ornithine [cytosol] <-> L-Arginine [cytosol] + Ornithine [periplasm]
   Genes: k141_20_57

32. Ornithine transport via ABC system (periplasm), EC 3.6.3.21
   ATP [cytosol] + H2O [cytosol] + Ornithine [periplasm] -> ADP [cytosol] + H+ [cytosol] + Ornithine [cytosol] + Phosphate [cytosol]
   Genes: k141_130_26 or (k141_130_26 and k141_25_15) or (k141_130_27 and k141_25_17) or (k141_130_27 and k141_170_35 and k141_173_25 and k141_176_46)

33. L lysine transport in via proton symport  periplasm
   L-Arginine [periplasm] + H+ [periplasm] -> L-Arginine [cytosol] + H+ [cytosol]
   Genes: k141_54_7

34. L-aspartate transport via ABC system (periplasm), EC 3.6.3.21
   L-Aspartate [periplasm] + ATP [cytosol] + H2O [cytosol] -> ADP [cytosol] + L-Aspartate [cytosol] + H+ [cytosol] + Phosphate [cytosol]
   Genes: (k141_170_34 and k141_25_16) or (k141_170_35 and k141_73_16) or (k141_25_16 and k141_25_18) or (k141_25_15 and k141_25_16 and k141_25_18)

35. L-aspartate uptake via facillitated diffusion
   L-Aspartate [periplasm] <-> L-Aspartate [cytosol]
   Genes: k141_114_53

36. L-aspartate transport in via proton symport (periplasm)
   L-Aspartate [periplasm] + H+ [periplasm] -> L-Aspartate [cytosol] + H+ [cytosol]
   Genes: k141_12_6

37. Beta-alanine transport in via proton symport (periplasm)
   Beta-Alanine [periplasm] + H+ [periplasm] -> Beta-Alanine [cytosol] + H+ [cytosol]
   Genes: k141_130_19 or k141_4_16

38. Bicarbonate transport via ABC system (periplasm)
   ATP [cytosol] + H2O [cytosol] + Bicarbonate [periplasm] -> ADP [cytosol] + H+ [cytosol] + Bicarbonate [cytosol] + Phosphate [cytosol]
   Genes: k141_166_13

39. Calcium transport via ABC system (periplasm), EC 3.6.3.8
   ATP [cytosol] + Calcium [periplasm] + H2O [cytosol] -> ADP [cytosol] + Calcium [cytosol] + H+ [cytosol] + Phosphate [cytosol]
   Genes: k141_14_16 or k141_20_39 or k141_44_2

40. Cellobiose transport via PEPPyr PTS
   Cellobiose [extracellular space] + Phosphoenolpyruvate [cytosol] -> 6-Phospho-beta-D-glucosyl-(1,4)-D-glucose [cytosol] + Pyruvate [cytosol]
   Genes: (k141_170_53 and k141_170_54) or (k141_160_29 and k141_170_53 and k141_170_54) or (k141_170_53 and k141_170_54 and k141_177_28) or (k141_170_53 and k141_183_14 and k141_44_46) or (k141_160_29 and k141_170_53 and k141_170_54 and k141_44_23) or (k141_14_21 and k141_170_53 and k141_170_54 and k141_185_9 and k141_44_22) or (k141_160_29 and k141_170_53 and k141_170_54 and k141_183_14 and k141_44_22) or (k141_170_53 and k141_170_54 and k141_185_11 and k141_44_22 and k141_44_23)

41. L-Cysteinylglycine (Cys-Gly) transport via ABC system (periplasm)
   ATP [cytosol] + Cys Gly [periplasm] + H2O [cytosol] -> ADP [cytosol] + Cys Gly [cytosol] + H+ [cytosol] + Phosphate [cytosol]
   Genes: (k141_173_35 and k141_93_42) or (k141_173_34 and k141_173_35 and k141_173_36) or (k141_173_33 and k141_173_34 and k141_173_35 and k141_93_42) or (k141_173_31 and k141_173_33 and k141_173_34 and k141_173_35 and k141_93_42)

42. Chitobiose transport via PEP:Pyr PTS (periplasm)
   N,N'-diacetylchitobiose [periplasm] + Phosphoenolpyruvate [cytosol] -> Diacetylchitobiose-6-phosphate [cytosol] + Pyruvate [cytosol]
   Genes: k141_170_53 or (k141_170_53 and k141_170_54 and k141_185_11 and k141_44_22 and k141_44_23)

43. Citrate transport via sodium symport periplasm
   Citrate [periplasm] + 2 Sodium [periplasm] -> Citrate [cytosol] + 2 Sodium [cytosol]
   Genes: k141_160_79

44. Citrate proton symport periplasm
   Citrate [periplasm] + H+ [periplasm] -> Citrate [cytosol] + H+ [cytosol]
   Genes: k141_177_8

45. Chloramphenicol transport via diffusion  periplasm to cytosol
   Chloramphenicol [periplasm] -> Chloramphenicol [cytosol]

46. CO2 transporter via diffusion (periplasm)
   CO2 [periplasm] <-> CO2 [cytosol]
   Genes: none (spontaneous)

47. L-carnitine transport via ABC system (periplasm)
   ATP [cytosol] + L-Carnitine [periplasm] + H2O [cytosol] -> ADP [cytosol] + L-Carnitine [cytosol] + H+ [cytosol] + Phosphate [cytosol]
   Genes: (k141_107_3 and k141_107_4) or (k141_155_76 and k141_155_77)

48. L-carnitine outward transport (H+ antiport)
   L-Carnitine [periplasm] + H+ [periplasm] -> L-Carnitine [cytosol] + H+ [cytosol]
   Genes: k141_20_8

49. Crotonobetaine transport via ABC system (periplasm)
   ATP [cytosol] + Crotonobetaine [periplasm] + H2O [cytosol] -> ADP [cytosol] + Crotonobetaine [cytosol] + H+ [cytosol] + Phosphate [cytosol]
   Genes: k141_155_76 and k141_155_77

50. Cronobetaine outward transport (H+ antiport)
   Crotonobetaine [periplasm] + H+ [periplasm] <-> Crotonobetaine [cytosol] + H+ [cytosol]
   Genes: k141_20_8

51. Copper transport via ABC system (periplasm), EC 3.6.3.4
   ATP [cytosol] + Copper [periplasm] + H2O [cytosol] -> ADP [cytosol] + Copper [cytosol] + H+ [cytosol] + Phosphate [cytosol]
   Genes: k141_176_20 or (k141_168_27 and k141_168_28)

52. Cytidine transport in via proton symport (periplasm)
   Cytidine [periplasm] + H+ [periplasm] -> Cytidine [cytosol] + H+ [cytosol]
   Genes: k141_106_32

53. Deoxyadenosine transport in via proton symport (periplasm)
   Deoxyadenosine [periplasm] + H+ [periplasm] -> Deoxyadenosine [cytosol] + H+ [cytosol]
   Genes: k141_106_32

54. D-alanine transport via ABC peptide transporter
   D-Alanine [periplasm] + ATP [cytosol] + H2O [cytosol] -> ADP [cytosol] + D-Alanine [cytosol] + H+ [cytosol] + Phosphate [cytosol]
   Genes: k141_78_79 and k141_78_80 and k141_78_82 and k141_78_83

55. D-alanine transport in via proton symport (periplasm)
   D-Alanine [periplasm] + H+ [periplasm] -> D-Alanine [cytosol] + H+ [cytosol]
   Genes: k141_130_19 or k141_4_16

56. Deoxycytidine transport in via proton symport (periplasm)
   Deoxycytidine [periplasm] + H+ [periplasm] -> Deoxycytidine [cytosol] + H+ [cytosol]
   Genes: k141_106_32

57. D-serine transport in via proton symport (periplasm)
   H+ [periplasm] + D-Serine [periplasm] -> H+ [cytosol] + D-Serine [cytosol]
   Genes: k141_130_19 or k141_4_16

58. Deoxyuridine transport in via proton symport (periplasm)
   Deoxyuridine [periplasm] + H+ [periplasm] -> Deoxyuridine [cytosol] + H+ [cytosol]
   Genes: k141_106_32

59. Ethanolamine transport in via proton symport
   Ethanolamine [periplasm] + H+ [periplasm] -> Ethanolamine [cytosol] + H+ [cytosol]
   Genes: k141_54_7

60. Fatty-acid--CoA ligase (butanoate transport via vectoral Co-A coupling)
   ATP [cytosol] + Butyrate (n-C4:0) [periplasm] + CoA [cytosol] + H+ [periplasm] -> AMP [cytosol] + Butanoyl-CoA [cytosol] + H+ [cytosol] + Diphosphate [cytosol]
   Genes: k141_114_41

61. Fatty-acid--CoA ligase (isovalerate transport via vectoral Co-A coupling)
   3-Methylbutanoic acid [periplasm] + ATP [cytosol] + CoA [cytosol] + H+ [periplasm] -> AMP [cytosol] + H+ [cytosol] + Isovaleryl-CoA [cytosol] + Diphosphate [cytosol]
   Genes: k141_114_41

62. Formaldehyde transport via diffusion (periplasm)
   Formaldehyde [periplasm] <-> Formaldehyde [cytosol]
   Genes: none (spontaneous)

63. Iron (II) transport via ABC system (GTP) (periplasm)
   Fe2+ [periplasm] + GTP [cytosol] + H2O [cytosol] -> Fe2+ [cytosol] + GDP [cytosol] + H+ [cytosol] + Phosphate [cytosol]
   Genes: k141_155_73

64. Iron (III) transport via ABC system (GTP) (periplasm)
   Iron (Fe3+) [periplasm] + GTP [cytosol] + H2O [cytosol] -> Iron (Fe3+) [cytosol] + GDP [cytosol] + H+ [cytosol] + Phosphate [cytosol]
   Genes: k141_155_73

65. Enterochelin transport2 via ABC system periplasm
   ATP [cytosol] + Enterochelin [cytosol] + H2O [cytosol] -> ADP [cytosol] + Enterochelin [periplasm] + H+ [cytosol] + Phosphate [cytosol]
   Genes: k141_183_47

66. Fructose transport via PEP:Pyr PTS (f6p generating) (periplasm)
   D-Fructose [periplasm] + Phosphoenolpyruvate [cytosol] -> D-Fructose 6-phosphate [cytosol] + Pyruvate [cytosol]
   Genes: (k141_114_61 and k141_170_54 and k141_201_10 and k141_201_9) or (k141_114_61 and k141_170_53 and k141_170_54 and k141_201_10 and k141_201_9)

67. D-fructose transport via PEP:Pyr PTS (periplasm)
   D-Fructose [periplasm] + Phosphoenolpyruvate [cytosol] -> D-Fructose 1-phosphate [cytosol] + Pyruvate [cytosol]
   Genes: (k141_122_15 and k141_170_53) or (k141_122_15 and k141_170_54) or (k141_122_15 and k141_170_53 and k141_170_54)

68. Fumarate transport via diffusion in (periplasm)
   Fumarate [periplasm] <-> Fumarate [cytosol]
   Genes: k141_114_53

69. Sn-glycerol-3-phosphocholine transport via ABC system (periplasm)
   ATP [cytosol] + Sn-Glycero-3-phosphocholine [periplasm] + H2O [cytosol] -> ADP [cytosol] + Sn-Glycero-3-phosphocholine [cytosol] + H+ [cytosol] + Phosphate [cytosol]
   Genes: (k141_166_20 and k141_80_1) or (k141_166_20 and k141_166_21 and k141_80_1)

70. Sn-glycerol-3-phosphoethanolamine transport via ABC system (periplasm)
   ATP [cytosol] + Sn-Glycero-3-phosphoethanolamine [periplasm] + H2O [cytosol] -> ADP [cytosol] + Sn-Glycero-3-phosphoethanolamine [cytosol] + H+ [cytosol] + Phosphate [cytosol]
   Genes: (k141_166_20 and k141_80_1) or (k141_166_20 and k141_166_21 and k141_80_1)

71. Sn-glycerol-3-phosphoglycerol transport via ABC system (periplasm)
   ATP [cytosol] + Glycerophosphoglycerol [periplasm] + H2O [cytosol] -> ADP [cytosol] + Glycerophosphoglycerol [cytosol] + H+ [cytosol] + Phosphate [cytosol]
   Genes: (k141_166_20 and k141_80_1) or (k141_166_20 and k141_166_21 and k141_80_1)

72. Sn-glycerol-3-phosphoethanolamine transport via ABC system (periplasm)
   ATP [cytosol] + Sn-Glycero-3-phospho-1-inositol [periplasm] + H2O [cytosol] -> ADP [cytosol] + Sn-Glycero-3-phospho-1-inositol [cytosol] + H+ [cytosol] + Phosphate [cytosol]
   Genes: (k141_166_20 and k141_80_1) or (k141_166_20 and k141_166_21 and k141_80_1)

73. Sn-glycerol-3-phosphoserine transport via ABC system (periplasm)
   ATP [cytosol] + Glycerophosphoserine [periplasm] + H2O [cytosol] -> ADP [cytosol] + Glycerophosphoserine [cytosol] + H+ [cytosol] + Phosphate [cytosol]
   Genes: (k141_166_20 and k141_80_1) or (k141_166_20 and k141_166_21 and k141_80_1)

74. D-galactonate transport via proton symport (periplasm)
   D-Galactonate [periplasm] + H+ [periplasm] -> D-Galactonate [cytosol] + H+ [cytosol]
   Genes: k141_106_12

75. D-galactarte transport via proton symport, reversible (periplasm)
   D-Galactarate [periplasm] + H+ [periplasm] -> D-Galactarate [cytosol] + H+ [cytosol]
   Genes: k141_106_12

76. D-galactose transport via ABC system (periplasm), EC 3.6.3.17
   ATP [cytosol] + D-Galactose [periplasm] + H2O [cytosol] -> ADP [cytosol] + D-Galactose [cytosol] + H+ [cytosol] + Phosphate [cytosol]
   Genes: k141_9_19

77. D-glucosamine transport via PEP:Pyr PTS (periplasm)
   D-Glucosamine [periplasm] + Phosphoenolpyruvate [cytosol] -> D-Glucosamine 6-phosphate [cytosol] + Pyruvate [cytosol]
   Genes: (k141_114_61 and k141_170_54 and k141_201_10 and k141_201_9) or (k141_114_61 and k141_170_53 and k141_170_54 and k141_201_10 and k141_201_9)

78. D-glucarate transport via proton symport, reversible (periplasm)
   D-Glucarate [periplasm] + H+ [periplasm] -> D-Glucarate [cytosol] + H+ [cytosol]
   Genes: k141_106_12

79. D-glucuronate transport via proton symport, reversible (periplasm)
   D-Glucuronate [periplasm] + H+ [periplasm] -> D-Glucuronate [cytosol] + H+ [cytosol]
   Genes: k141_106_12

80. D-glucose transport via ABC system (periplasm), EC 3.6.3.17
   ATP [cytosol] + D-Glucose [periplasm] + H2O [cytosol] -> ADP [cytosol] + D-Glucose [cytosol] + H+ [cytosol] + Phosphate [cytosol]
   Genes: k141_9_19 or (k141_166_20 and k141_80_1)

81. D-glucose transport via PEP:Pyr PTS (periplasm)
   D-Glucose [periplasm] + Phosphoenolpyruvate [cytosol] -> D-Glucose 6-phosphate [cytosol] + Pyruvate [cytosol]
   Genes: (k141_170_53 and k141_170_54) or (k141_170_54 and k141_183_54) or (k141_170_53 and k141_170_54 and k141_20_5) or (k141_170_53 and k141_170_54 and k141_28_49) or (k141_170_54 and k141_183_54 and k141_20_5) or (k141_114_61 and k141_170_54 and k141_201_10 and k141_201_9) or (k141_170_53 and k141_170_54 and k141_183_54 and k141_20_5) or (k141_170_53 and k141_170_54 and k141_183_54 and k141_28_49) or (k141_114_61 and k141_170_53 and k141_170_54 and k141_201_10 and k141_201_9)

82. L-glutamine transport via ABC system (periplasm), EC 3.6.3.21
   ATP [cytosol] + L-Glutamine [periplasm] + H2O [cytosol] -> ADP [cytosol] + L-Glutamine [cytosol] + H+ [cytosol] + Phosphate [cytosol]
   Genes: (k141_170_34 and k141_73_17) or (k141_130_27 and k141_170_34 and k141_73_17) or (k141_130_27 and k141_176_46 and k141_25_17) or (k141_130_27 and k141_176_46 and k141_73_17)

83. L-glutamate transport via ABC system (periplasm), EC 3.6.3.21
   ATP [cytosol] + L-Glutamate [periplasm] + H2O [cytosol] -> ADP [cytosol] + L-Glutamate [cytosol] + H+ [cytosol] + Phosphate [cytosol]
   Genes: (k141_170_34 and k141_25_16) or (k141_170_35 and k141_73_16) or (k141_25_16 and k141_25_18) or (k141_25_15 and k141_25_16 and k141_25_18)

84. L-glutamate transport via proton symport, reversible (periplasm)
   L-Glutamate [periplasm] + H+ [periplasm] -> L-Glutamate [cytosol] + H+ [cytosol]
   Genes: k141_12_6 or k141_25_17

85. Na+/glutamate symport (periplasm)
   L-Glutamate [periplasm] + Sodium [periplasm] -> L-Glutamate [cytosol] + Sodium [cytosol]
   Genes: k141_25_17

86. Glyceraldehyde facilitated diffusion (periplasm)
   D-Glyceraldehyde [periplasm] <-> D-Glyceraldehyde [cytosol]
   Genes: k141_25_77

87. Sn-Glycerol 2-phosphate transport via ABC system (periplasm)
   ATP [cytosol] + Glycerol 2-phosphate [periplasm] + H2O [cytosol] -> ADP [cytosol] + Glycerol 2-phosphate [cytosol] + H+ [cytosol] + Phosphate [cytosol]
   Genes: k141_166_20 and k141_80_1

88. Sn-Glycerol 3-phosphate transport via ABC system (periplasm), EC 3.6.3.20
   ATP [cytosol] + Glycerol 3-phosphate [periplasm] + H2O [cytosol] -> ADP [cytosol] + Glycerol 3-phosphate [cytosol] + H+ [cytosol] + Phosphate [cytosol]
   Genes: (k141_166_20 and k141_80_1) or (k141_166_20 and k141_166_21 and k141_80_1)

89. D-glycerate transport via proton symport, reversible (periplasm)
   (R)-Glycerate [periplasm] + H+ [periplasm] -> (R)-Glycerate [cytosol] + H+ [cytosol]
   Genes: k141_106_12

90. Glycerol transport via channel (periplasm)
   Glycerol [cytosol] <-> Glycerol [periplasm]
   Genes: k141_25_77 (can also be spontaneous)

91. Guanine transport in via proton symport (periplasm)
   Guanine [periplasm] + H+ [periplasm] -> Guanine [cytosol] + H+ [cytosol]
   Genes: k141_132_11 or k141_197_75

92. Guanine transport via diffusion (periplasm)
   Guanine [periplasm] <-> Guanine [cytosol]
   Genes: k141_132_11 or k141_197_75

93. Bicarbonate transport (Na/HCO3 cotransport periplasme)
   Bicarbonate [periplasm] + Sodium [periplasm] -> Bicarbonate [cytosol] + Sodium [cytosol]
   Genes: k141_114_53

94. H2O transport via diffusion (periplasm)
   H2O [periplasm] <-> H2O [cytosol]
   Genes: k141_155_82 (can also be spontaneous)

95. Mercury  Hg2  transport via diffusion  periplasm to cytoplasm
   Mercury charged 2 [periplasm] -> Mercury charged 2 [cytosol]

96. L-histidine transport via ABC system (periplasm), EC 3.6.3.21
   ATP [cytosol] + H2O [cytosol] + L-Histidine [periplasm] -> ADP [cytosol] + H+ [cytosol] + L-Histidine [cytosol] + Phosphate [cytosol]
   Genes: k141_130_26 or (k141_130_26 and k141_25_15) or (k141_170_35 and k141_73_16) or (k141_78_79 and k141_78_80 and k141_78_81 and k141_78_82)

97. L-histidine reversible transport via proton symport (periplasm)
   H+ [periplasm] + L-Histidine [periplasm] -> H+ [cytosol] + L-Histidine [cytosol]
   Genes: k141_130_19 or k141_4_16

98. Hypoxanthine transport in via proton symport (periplasm)
   H+ [periplasm] + Hypoxanthine [periplasm] -> H+ [cytosol] + Hypoxanthine [cytosol]
   Genes: k141_132_11

99. Hypoxanthine transport (periplasm)
   Hypoxanthine [periplasm] <-> Hypoxanthine [cytosol]
   Genes: k141_132_11

100. Isocitrate transport in via proton symport
   H+ [periplasm] + Isocitrate [periplasm] -> H+ [cytosol] + Isocitrate [cytosol]
   Genes: k141_177_8

101. Inosine transport in via proton symport (periplasm)
   H+ [periplasm] + Inosine [periplasm] -> H+ [cytosol] + Inosine [cytosol]
   Genes: k141_106_32

102. L-alanyl-L-glutamate transport in via proton symport (periplasm)
   L-alanine-L-glutamate [periplasm] + H+ [periplasm] -> L-alanine-L-glutamate [cytosol] + H+ [cytosol]
   Genes: k141_25_25

103. Lactose transport via proton aniport (periplasm)
   H+ [periplasm] + Lactose [cytosol] -> H+ [cytosol] + Lactose [periplasm]
   Genes: k141_20_9 or k141_4_7

104. L-lysine transport via ABC system (periplasm), EC 3.6.3.21
   ATP [cytosol] + H2O [cytosol] + L-Lysine [periplasm] -> ADP [cytosol] + H+ [cytosol] + L-Lysine [cytosol] + Phosphate [cytosol]
   Genes: k141_130_26 or (k141_130_26 and k141_25_15) or (k141_130_27 and k141_25_17) or (k141_170_34 and k141_73_17) or (k141_170_35 and k141_73_16) or (k141_130_27 and k141_170_35 and k141_173_25 and k141_176_46)